Pentose and glucuronate interconversions in Homo sapiens
Subsystem of blankName (saracardoso/Metabolic_Models), a genome-scale metabolic model of Homo sapiens. It holds 16 reactions and 14 genes.

1. MAR04592, EC 1.1.1.21
   D-xylose + H+ + NADPH <-> NADP+ + xylitol  (cytosol)
   Genes: AKR1B1 or AKR1B10

2. MAR04591, EC 1.1.1.15
   NAD+ + xylitol -> H+ + L-xylulose + NADH  (cytosol)
   Genes: PECR or MECR
   Evidence: PMID 13373783

3. MAR04590, EC 1.1.1.10
   H+ + L-xylulose + NADPH -> NADP+ + xylitol  (cytosol)
   Genes: DCXR
   Evidence: PMID 28341, 4397414, 6821187

4. MAR04593, EC 1.1.1.9
   NAD+ + xylitol -> D-xylulose + H+ + NADH  (cytosol)
   Genes: SORD

5. MAR04595, EC 2.7.1.17
   ADP + D-xylulose-5-phosphate + H+ <-> ATP + D-xylulose  (cytosol)
   Genes: XYLB

6. MAR08342
   H+ + L-xylulose + NADH <-> L-arabitol + NAD+  (cytosol)

7. MAR08353
   3-dehydro-L-gulonate + H+ <-> CO2 + L-xylulose  (cytosol)

8. MAR04594, EC 1.1.1.179
   D-xylose + NADP+ -> D-xylonolactone + H+ + NADPH  (cytosol)
   Genes: DHDH

9. MAR08341, EC 1.1.1.21, 1.1.1.2
   H+ + L-arabinose + NADPH -> L-arabitol + NADP+  (cytosol)
   Genes: AKR7A2 or AKR1B1 or AKR1A1

10. MAR08344
   glucuronate + H+ + NADPH <-> L-gulonate + NADP+  (endoplasmic reticulum)
   Genes: AKR1A1

11. MAR08352
   3-dehydro-L-gulonate + H+ + NADH <-> L-gulonate + NAD+  (cytosol)
   Genes: CRYL1

12. MAR06537, EC 1.1.1.2
   glucuronate + H+ + NADPH <-> L-gulonate + NADP+  (cytosol)
   Genes: AKR1A1
   Evidence: PMID 1748675

13. MAR08726
   ATP + D-ribulose -> ADP + H+ + ribulose-5-phosphate  (cytosol)
   Genes: RBKS

14. MAR08727, EC 2.4.1.117
   H2O + UDP-glucuronate -> D-glucuronate 1-phosphate + 2 H+ + UMP  (cytosol)
   Genes: ALG5

15. MAR08728
   D-glucuronate 1-phosphate + H2O -> glucuronate + Pi  (cytosol)

16. MAR08729, EC 4.1.1.35
   H2O + UDP-glucuronate -> glucuronate + H+ + UDP  (cytosol)
   Genes: UXS1

Genes: DCXR, PECR, MECR, AKR1B1, AKR1B10, SORD, DHDH, XYLB, AKR7A2, AKR1A1, CRYL1, RBKS, ALG5, UXS1